Murein Recycling in Achromobacter xylosoxidans
Subsystem of Achromobacter xylosoxidans GCF_003031105.1 (cristalzucsd/Achromobacter_xylosoxidans), a genome-scale metabolic model of Achromobacter xylosoxidans. It holds 32 reactions and 25 genes.
The model file names no subsystems; reactions are grouped by the subsystem or pathway that their identifiers have in BiGG, VMH, KEGG or MetaCyc, so a group may be only a fragment of its pathway.

reaction | equation | compartment | EC | gene rule | PMID
Murein D,D-endopeptidase (murein5px4p) (periplasm) | H2O + Two disacharide linked murein units, pentapeptide crosslinked tetrapeptide (A2pm->D-ala) (middle of chain) => Two linked disacharide pentapeptide and tetrapeptide murein units (uncrosslinked, middle of chain) | periplasm | - | I6I48_RS19525 or pbpG or I6I48_RS11780 or G_WP_102949835__46__1 | -
Murein D,D-endopeptidase (murein4px4px4p) (periplasm) | H2O + Three disacharide linked murein units (tetrapeptide crosslinked tetrapeptide (A2pm->D-ala) & tetrapeptide corsslinked tetrapeptide (A2pm->D-ala)) (middle of chain) => Three disacharide linked murein units (tetrapeptide crosslinked tetrapeptide (A2pm->D-ala), one uncrosslinked tetrapaptide) (middle of chain) | periplasm | - | I6I48_RS19525 or pbpG or I6I48_RS11780 or G_WP_102949835__46__1 | -
Murein lytic transglycosylase (murein4px4p4p) (periplasm) | Three disacharide linked murein units (tetrapeptide crosslinked tetrapeptide (A2pm->D-ala), one uncrosslinked tetrapaptide) (middle of chain) => N-Acetyl-D-glucosamine(anhydrous)N-Acetylmuramyl-tetrapeptide + Two disacharide linked murein units, tetrapeptide corsslinked tetrapeptide (A2pm->D-ala) (middle of chain) | periplasm | - | G_WP_054514739__46__1 or G_WP_047992732__46__1 or G_WP_006388272__46__1 or I6I48_RS07245 | -
N-Acetyl-D-glucosamine(anhydrous)N-Acetylmuramyl-tetrapeptide amidase (periplasm) | H2O + N-Acetyl-D-glucosamine(anhydrous)N-Acetylmuramyl-tetrapeptide => L-alanine-D-glutamate-meso-2,6-diaminoheptanedioate-D-alanine + N-Acetyl-D-glucosamine(anhydrous)N-Acetylmuramic acid | periplasm | - | I6I48_RS09150 or G_WP_370445591__46__1 or G_WP_192888262__46__1 | -
Tetrapeptide L,D-carboxypeptidase (periplasm) | H2O + L-alanine-D-glutamate-meso-2,6-diaminoheptanedioate-D-alanine => L-alanine-D-glutamate-meso-2,6-diaminoheptanedioate + D-Alanine | periplasm | - | I6I48_RS11780 | -
Tripeptide (LalaDgluMdap) transport via ABC system (periplasm) | L-alanine-D-glutamate-meso-2,6-diaminoheptanedioate [periplasm] + ATP [cytoplasm] + H2O [cytoplasm] => H+ [cytoplasm] + ADP [cytoplasm] + Phosphate [cytoplasm] + L-alanine-D-glutamate-meso-2,6-diaminoheptanedioate [cytoplasm] | several | - | (G_WP_107316544__46__1 and I6I48_RS17970) or G_WP_006387567__46__1 or (I6I48_RS17965 and G_WP_020927668__46__1 and G_WP_006387979__46__1) | -
UDP-N-acetylmuramate:L-alanyl-gamma-D-glutamyl-meso-diaminopimelate ligase | UDP-N-acetylmuramate + ATP + L-alanine-D-glutamate-meso-2,6-diaminoheptanedioate => H+ + ADP + Phosphate + UDP-N-acetylmuramoyl-L-alanyl-D-gamma-glutamyl-meso-2,6-diaminopimelate | cytoplasm | - | mpl | -
L-alanyl-gamma-D-glutamyl-meso-diaminopimelate hydrolase | H2O + L-alanine-D-glutamate-meso-2,6-diaminoheptanedioate => Meso-2,6-Diaminoheptanedioate + L-alanine-D-glutamate | cytoplasm | - | G_WP_053500868__46__1 | -
GlcNAc-anhMurNAc transport in via proton symport (periplasm) | H+ [periplasm] + N-Acetyl-D-glucosamine(anhydrous)N-Acetylmuramic acid [periplasm] => H+ [cytoplasm] + N-Acetyl-D-glucosamine(anhydrous)N-Acetylmuramic acid [cytoplasm] | several | - | G_WP_080684560__46__1 | -
N-Acetyl-D-glucosamine(anhydrous)N-Acetylmuramyl beta -1,4-N-acetylglucosaminidase | N-Acetyl-D-glucosamine(anhydrous)N-Acetylmuramic acid + H2O => N-Acetyl-D-glucosamine + 1,6-anhydrous-N-Acetylmuramate | cytoplasm | - | nagZ | -
1,6-anhydrous-N-Acetylmuramate kinase | ATP + H2O + 1,6-anhydrous-N-Acetylmuramate => H+ + N-acetylmuramate 6-phosphate + ADP | cytoplasm | - | G_WP_024067699__46__1 | -
N-Acetyl-D-glucosamine(anhydrous)N-Acetylmuramyl-tetrapeptide L,D-carboxypeptidase (periplasmic) | H2O + N-Acetyl-D-glucosamine(anhydrous)N-Acetylmuramyl-tetrapeptide => N-Acetyl-D-glucosamine(anhydrous)N-Acetylmuramyl-tripeptide + D-Alanine | periplasm | - | I6I48_RS11780 | -
N-Acetyl-D-glucosamine(anhydrous)N-Acetylmuramyl-tripeptide amidase (periplasm) | H2O + N-Acetyl-D-glucosamine(anhydrous)N-Acetylmuramyl-tripeptide => L-alanine-D-glutamate-meso-2,6-diaminoheptanedioate + N-Acetyl-D-glucosamine(anhydrous)N-Acetylmuramic acid | periplasm | - | I6I48_RS09150 or G_WP_370445591__46__1 or G_WP_192888262__46__1 | -
GlcNAc-anhMurNAc tripeptide transport in via proton symport (periplasm) | H+ [periplasm] + N-Acetyl-D-glucosamine(anhydrous)N-Acetylmuramyl-tripeptide [periplasm] => H+ [cytoplasm] + N-Acetyl-D-glucosamine(anhydrous)N-Acetylmuramyl-tripeptide [cytoplasm] | several | - | G_WP_080684560__46__1 | -
N-Acetyl-D-glucosamine(anhydrous)N-Acetylmuramyl-tripeptide beta -1,4-N-acetylglucosaminidase | N-Acetyl-D-glucosamine(anhydrous)N-Acetylmuramyl-tripeptide + H2O => 1,6-anhydrous-N-Acetylmuramyl-tripeptide + N-Acetyl-D-glucosamine | cytoplasm | - | nagZ | -
Anhydrous-N-Acetylmuramyl-tripeptide amidase | 1,6-anhydrous-N-Acetylmuramyl-tripeptide + H2O => 1,6-anhydrous-N-Acetylmuramate + L-alanine-D-glutamate-meso-2,6-diaminoheptanedioate | cytoplasm | - | G_WP_054513676__46__1 | -
N-Acetyl-D-glucosamine(anhydrous)N-Acetylmuramyl-tripeptide amidase | N-Acetyl-D-glucosamine(anhydrous)N-Acetylmuramyl-tripeptide + H2O => N-Acetyl-D-glucosamine(anhydrous)N-Acetylmuramic acid + L-alanine-D-glutamate-meso-2,6-diaminoheptanedioate | cytoplasm | - | G_WP_054513676__46__1 | -
GlcNAc-anhMurNAc tetrapeptide transport in via proton symport (periplasm) | H+ [periplasm] + N-Acetyl-D-glucosamine(anhydrous)N-Acetylmuramyl-tetrapeptide [periplasm] => H+ [cytoplasm] + N-Acetyl-D-glucosamine(anhydrous)N-Acetylmuramyl-tetrapeptide [cytoplasm] | several | - | G_WP_080684560__46__1 | -
N-Acetyl-D-glucosamine(anhydrous)N-Acetylmuramyl-tetrapeptide L,D-carboxypeptidase | N-Acetyl-D-glucosamine(anhydrous)N-Acetylmuramyl-tetrapeptide + H2O => N-Acetyl-D-glucosamine(anhydrous)N-Acetylmuramyl-tripeptide + D-Alanine | cytoplasm | - | G_WP_107316582__46__1 | -
N-Acetyl-D-glucosamine(anhydrous)N-Acetylmuramyl-tetrapeptide beta -1,4-N-acetylglucosaminidase | N-Acetyl-D-glucosamine(anhydrous)N-Acetylmuramyl-tetrapeptide + H2O => N-Acetyl-D-glucosamine + 1,6-anhydrous-N-Acetylmuramyl-tetrapeptide | cytoplasm | - | nagZ | -
Anhydrous-N-Acetylmuramyl-tetrapeptide L,D-carboxypeptidase | 1,6-anhydrous-N-Acetylmuramyl-tetrapeptide + H2O => 1,6-anhydrous-N-Acetylmuramyl-tripeptide + D-Alanine | cytoplasm | - | G_WP_107316582__46__1 | -
Anhydrous-N-Acetylmuramyl-tetrapeptide amidase | 1,6-anhydrous-N-Acetylmuramyl-tetrapeptide + H2O => L-alanine-D-glutamate-meso-2,6-diaminoheptanedioate-D-alanine + 1,6-anhydrous-N-Acetylmuramate | cytoplasm | - | G_WP_054513676__46__1 | -
Tetrapeptide L,D-carboxypeptidase | L-alanine-D-glutamate-meso-2,6-diaminoheptanedioate-D-alanine + H2O => D-Alanine + L-alanine-D-glutamate-meso-2,6-diaminoheptanedioate | cytoplasm | - | G_WP_107316582__46__1 | -
UDP-N-acetylmuramate:L-alanyl-gamma-D-glutamyl-meso-diaminopimelate-D-alanine ligase | UDP-N-acetylmuramate + ATP + L-alanine-D-glutamate-meso-2,6-diaminoheptanedioate-D-alanine => H+ + ADP + Phosphate + UDP-N-acetylmuramoyl-L-alanyl-D-gamma-glutamyl-meso-2,6-diaminopimelate-D-alanine | cytoplasm | - | mpl | -
UDP-N-acetylmuramoyl-L-alanyl-D-gamma-glutamyl-meso-2,6-diaminopimelate-D-alanine L,D-carboxypeptidase | UDP-N-acetylmuramoyl-L-alanyl-D-gamma-glutamyl-meso-2,6-diaminopimelate-D-alanine + H2O => UDP-N-acetylmuramoyl-L-alanyl-D-gamma-glutamyl-meso-2,6-diaminopimelate + D-Alanine | cytoplasm | - | G_WP_107316582__46__1 | -
N-Acetyl-D-glucosamine(anhydrous)N-Acetylmuramyl-tetrapeptide amidase | N-Acetyl-D-glucosamine(anhydrous)N-Acetylmuramyl-tetrapeptide + H2O => L-alanine-D-glutamate-meso-2,6-diaminoheptanedioate-D-alanine + N-Acetyl-D-glucosamine(anhydrous)N-Acetylmuramic acid | cytoplasm | - | G_WP_054513676__46__1 | -
Murein D,D-endopeptidase (murein4px4p) (periplasm) | H2O + Two disacharide linked murein units, tetrapeptide corsslinked tetrapeptide (A2pm->D-ala) (middle of chain) => Two linked disacharide tetrapeptide murein units (uncrosslinked, middle of chain) | periplasm | - | I6I48_RS11780 or I6I48_RS19525 or pbpG or I6I48_RS07620 | -
Murein lytic transglycosylase (murein4p4p) (periplasm) | Two linked disacharide tetrapeptide murein units (uncrosslinked, middle of chain) => 2 N-Acetyl-D-glucosamine(anhydrous)N-Acetylmuramyl-tetrapeptide | periplasm | - | G_WP_054514739__46__1 or G_WP_047992732__46__1 or G_WP_006388272__46__1 or I6I48_RS07245 | -
Murein D,D-endopeptidase (murein3px4p) (periplasm) | Two disacharide linked murein units, tripeptide crosslinked tetrapeptide (A2pm->D-ala) (middle of chain) + H2O => Two linked disacharide tetrapeptide and tripeptide murein units (uncrosslinked, middle of chain) | periplasm | - | I6I48_RS11780 or I6I48_RS19525 or pbpG or I6I48_RS07620 | -
Murein lytic transglycosylase (murein4p3p) (periplasm) | Two linked disacharide tetrapeptide and tripeptide murein units (uncrosslinked, middle of chain) => N-Acetyl-D-glucosamine(anhydrous)N-Acetylmuramyl-tetrapeptide + N-Acetyl-D-glucosamine(anhydrous)N-Acetylmuramyl-tripeptide | periplasm | - | G_WP_054514739__46__1 or G_WP_047992732__46__1 or G_WP_006388272__46__1 or I6I48_RS07245 | -
Murein L,D-endopeptidase (murein3px3p) (periplasm) | H2O + Two disacharide linked murein units, tripeptide crosslinked tripeptide (A2pm->A2pm) (middle of chain) => Two linked disacharide tripeptide murein units (uncrosslinked, middle of chain) | periplasm | - | I6I48_RS19525 or I6I48_RS11780 | -
Murein lytic transglycosylase (murein3p3p) (periplasm) | Two linked disacharide tripeptide murein units (uncrosslinked, middle of chain) => 2 N-Acetyl-D-glucosamine(anhydrous)N-Acetylmuramyl-tripeptide | periplasm | - | G_WP_054514739__46__1 or G_WP_047992732__46__1 or G_WP_006388272__46__1 or I6I48_RS07245 | -